One subsystem of SRR9220185.asm1 (Gibbons-Lab/2021_microbiome_course_data), a genome-scale metabolic model of an organism or community that the file does not name: 13 reactions and 13 genes.
The model file names no subsystems; reactions are grouped by the subsystem or pathway that their identifiers have in BiGG, VMH, KEGG or MetaCyc, so a group may be only a fragment of its pathway.

- H2O + Lactose-6-phosphate <-> D-Galactose 6-phosphate + Beta-D-Glucose in the cytosol. 6-phospho-beta-galactosidase, encoded by k141_9_33.
- ATP + Beta-D-Glucose -> ADP + Beta D glucose 6 phosphate + H+ in the cytosol. ATP D-glucose 6-phosphotransferase, encoded by k141_65_2.
- D-Glucose <-> Beta-D-Glucose in the cytosol. Alpha-D-Glucose 1-epimerase, encoded by k141_158_26.
- Arbutin 6-phosphate + H2O -> Beta D glucose 6 phosphate + Hydroquinone in the cytosol. Arbutin 6-phosphate glucohydrolase, encoded by k141_9_15.
- (S)-2-Acetolactate + H+ -> R Acetoin + CO2 in the cytosol. Acetolactate decarboxylase (EC 4.1.1.5), encoded by k141_3_10.
- N-Acetyl-D-mannosamine + ATP -> N-Acetyl-D-mannosamine 6-phosphate + ADP + H+ in the cytosol. N-acetyl-D-mannosamine kinase, encoded by k141_176_32.
- ATP + D-Gluconate -> 6-Phospho-D-gluconate + ADP + H+ in the cytosol. Gluconokinase, encoded by k141_55_7.
- ATP + D-Glucose -> ADP + D-Glucose 6-phosphate + H+ in the cytosol. Hexokinase (D-glucose:ATP), encoded by k141_65_2.
- ATP + D-Fructose -> ADP + D-Fructose 6-phosphate + H+ in the cytosol. Hexokinase (D-fructose:ATP), encoded by k141_98_32.
- ATP + Deamino-NAD+ + Ammonium -> AMP + NAD+ + Diphosphate + H+ in the cytosol. NAD synthase (nh3), encoded by k141_14_14.
- 2-Phosphoglycolate + H2O -> Glycolate + Phosphate in the cytosol. Phosphoglycolate phosphatase, encoded by k141_12_47 or k141_69_27.
- ATP + D-Ribose -> ADP + Alpha-D-Ribose 5-phosphate + H+ in the cytosol. Ribokinase reversible, encoded by k141_98_32.
- ATP + D-Tagatose 6-phosphate -> ADP + D-Tagatose 1,6-biphosphate + H+ in the cytosol. Tagatose-6-phosphate kinase, encoded by k141_167_56 and k141_167_57.

Genes: k141_9_33, k141_9_15, k141_3_10, k141_176_32, k141_65_2, k141_158_26, k141_55_7, k141_98_32, k141_14_14, k141_12_47, k141_69_27, k141_167_56, k141_167_57

Subsystem: Carbohydrate Metabolism